A KEGG organism pathway
Organism: Pseudomonas putida BIRD-1 (Prokaryotes > Bacteria > other Gammaproteobacteria > Pseudomonas)
Derived from the reference map by orthology, which does not show that the pathway is active here.

Reaction sequence 1:
1. L-Leucine <=> 4-Methyl-2-oxopentanoate. L-Leucine + 2-Oxoglutarate <=> 4-Methyl-2-oxopentanoate + L-Glutamate (R01090, EC 2.6.1.42). Catalysed by branched-chain amino acid aminotransferase: PPUBIRD1_2284.
2. 4-Methyl-2-oxopentanoate + Enzyme N6-(lipoyl)lysine => [Dihydrolipoyllysine-residue (2-methylpropanoyl)transferase] S-(3-methylbutanoyl)dihydrolipoyllysine. 4-Methyl-2-oxopentanoate + Thiamin diphosphate <=> 3-Methyl-1-hydroxybutyl-ThPP + CO2 (R07601, EC 1.2.4.4). Catalysed by 2-oxoisovalerate dehydrogenase E1 component subunit alpha: PPUBIRD1_1441; 2-oxoisovalerate dehydrogenase E1 component subunit beta: PPUBIRD1_1440. Then: 3-Methyl-1-hydroxybutyl-ThPP + Enzyme N6-(lipoyl)lysine <=> [Dihydrolipoyllysine-residue (2-methylpropanoyl)transferase] S-(3-methylbutanoyl)dihydrolipoyllysine + Thiamin diphosphate (R07602, EC 1.2.4.4). Catalysed by 2-oxoisovalerate dehydrogenase E1 component subunit alpha: PPUBIRD1_1441; 2-oxoisovalerate dehydrogenase E1 component subunit beta: PPUBIRD1_1440.
3. [Dihydrolipoyllysine-residue (2-methylpropanoyl)transferase] S-(3-methylbutanoyl)dihydrolipoyllysine => 3-Methylbutanoyl-CoA + Enzyme N6-(dihydrolipoyl)lysine. 3-Methylbutanoyl-CoA + Enzyme N6-(dihydrolipoyl)lysine <=> CoA + [Dihydrolipoyllysine-residue (2-methylpropanoyl)transferase] S-(3-methylbutanoyl)dihydrolipoyllysine (R04097, EC 2.3.1.168). Catalysed by 2-oxoisovalerate dehydrogenase E2 component (dihydrolipoyl transacylase): bkdB (PPUBIRD1_1439).
4. Enzyme N6-(dihydrolipoyl)lysine => Enzyme N6-(lipoyl)lysine. Enzyme N6-(dihydrolipoyl)lysine + NAD+ <=> Enzyme N6-(lipoyl)lysine + NADH + H+ (R07618, EC 1.8.1.4). Catalysed by dihydrolipoyl dehydrogenase: lpdG (PPUBIRD1_1665), lpdV (PPUBIRD1_1438), lpd3 (PPUBIRD1_0036).
5. From the product of step 3: 3-Methylbutanoyl-CoA => 3-Methylcrotonyl-CoA. 3-Methylbutanoyl-CoA + FAD <=> 3-Methylcrotonyl-CoA + FADH2 (R04095, EC 1.3.8.4, 1.3.8.7). Catalysed by acyl-CoA dehydrogenase: PPUBIRD1_3245, PPUBIRD1_2037; isovaleryl-CoA dehydrogenase: ivd (PPUBIRD1_1760).
6. 3-Methylcrotonyl-CoA => 3-Methylglutaconyl-CoA. ATP + 3-Methylcrotonyl-CoA + HCO3- <=> ADP + Orthophosphate + 3-Methylglutaconyl-CoA (R04138, EC 6.4.1.4). Catalysed by 3-methylcrotonyl-CoA carboxylase alpha subunit: PPUBIRD1_1757; 3-methylcrotonyl-CoA carboxylase beta subunit: PPUBIRD1_1759.
7. 3-Methylglutaconyl-CoA <=> (S)-3-Hydroxy-3-methylglutaryl-CoA. (S)-3-Hydroxy-3-methylglutaryl-CoA <=> 3-Methylglutaconyl-CoA + H2O (R02085, EC 4.2.1.18). Catalysed by methylglutaconyl-CoA hydratase: PPUBIRD1_1758.
8. (S)-3-Hydroxy-3-methylglutaryl-CoA => Acetoacetate. (S)-3-Hydroxy-3-methylglutaryl-CoA <=> Acetyl-CoA + Acetoacetate (R01360, EC 4.1.3.4). Catalysed by hydroxymethylglutaryl-CoA lyase: PPUBIRD1_2254.

Further reactions:
  L-Leucine <=> 4-Methyl-2-oxopentanoate. L-Leucine + H2O + NAD+ <=> 4-Methyl-2-oxopentanoate + Ammonia + NADH + H+ (R01088, EC 1.4.1.9). Catalysed by leucine dehydrogenase: PPUBIRD1_4312.
  3-Methyl-2-oxobutanoic acid + Thiamin diphosphate => 2-Methyl-1-hydroxypropyl-ThPP. 3-Methyl-2-oxobutanoic acid + Thiamin diphosphate <=> 2-Methyl-1-hydroxypropyl-ThPP + CO2 (R07599, EC 1.2.4.4). Catalysed by 2-oxoisovalerate dehydrogenase E1 component subunit alpha: PPUBIRD1_1441; 2-oxoisovalerate dehydrogenase E1 component subunit beta: PPUBIRD1_1440.
  2-Methyl-1-hydroxypropyl-ThPP + Enzyme N6-(lipoyl)lysine <=> [Dihydrolipoyllysine-residue (2-methylpropanoyl)transferase] S-(2-methylpropanoyl)dihydrolipoyllysine + Thiamin diphosphate (R07600, EC 1.2.4.4). Catalysed by 2-oxoisovalerate dehydrogenase E1 component subunit alpha: PPUBIRD1_1441; 2-oxoisovalerate dehydrogenase E1 component subunit beta: PPUBIRD1_1440.
  (S)-3-Methyl-2-oxopentanoic acid + Thiamin diphosphate => 2-Methyl-1-hydroxybutyl-ThPP. (S)-3-Methyl-2-oxopentanoic acid + Thiamin diphosphate <=> 2-Methyl-1-hydroxybutyl-ThPP + CO2 (R07603, EC 1.2.4.4). Catalysed by 2-oxoisovalerate dehydrogenase E1 component subunit alpha: PPUBIRD1_1441; 2-oxoisovalerate dehydrogenase E1 component subunit beta: PPUBIRD1_1440.
  Enzyme N6-(lipoyl)lysine + 2-Methyl-1-hydroxybutyl-ThPP => [Dihydrolipoyllysine-residue (2-methylpropanoyl)transferase] S-(2-methylbutanoyl)dihydrolipoyllysine + Thiamin diphosphate. 2-Methyl-1-hydroxybutyl-ThPP + Enzyme N6-(lipoyl)lysine <=> [Dihydrolipoyllysine-residue (2-methylpropanoyl)transferase] S-(2-methylbutanoyl)dihydrolipoyllysine + Thiamin diphosphate (R07604, EC 1.2.4.4). Catalysed by 2-oxoisovalerate dehydrogenase E1 component subunit alpha: PPUBIRD1_1441; 2-oxoisovalerate dehydrogenase E1 component subunit beta: PPUBIRD1_1440.
  [Dihydrolipoyllysine-residue (2-methylpropanoyl)transferase] S-(2-methylbutanoyl)dihydrolipoyllysine => (S)-2-Methylbutanoyl-CoA + Enzyme N6-(dihydrolipoyl)lysine. (S)-2-Methylbutanoyl-CoA + Enzyme N6-(dihydrolipoyl)lysine <=> CoA + [Dihydrolipoyllysine-residue (2-methylpropanoyl)transferase] S-(2-methylbutanoyl)dihydrolipoyllysine (R03174, EC 2.3.1.168). Catalysed by 2-oxoisovalerate dehydrogenase E2 component (dihydrolipoyl transacylase): bkdB.
  (S)-2-Methylbutanoyl-CoA => 2-Methylbut-2-enoyl-CoA. (S)-2-Methylbutanoyl-CoA + Acceptor <=> 2-Methylbut-2-enoyl-CoA + Reduced acceptor (R03172, EC 1.3.8.1, 1.3.8.7). Catalysed by butyryl-CoA dehydrogenase: PPUBIRD1_3435; acyl-CoA dehydrogenase: PPUBIRD1_3245, PPUBIRD1_2037.
  2-Methylbut-2-enoyl-CoA => (2S,3S)-3-Hydroxy-2-methylbutanoyl-CoA. (2S,3S)-3-Hydroxy-2-methylbutanoyl-CoA <=> 2-Methylbut-2-enoyl-CoA + H2O (R04204, EC 4.2.1.17). Catalysed by enoyl-CoA hydratase: PPUBIRD1_2488, fadB_2 (PPUBIRD1_3434), PPUBIRD1_2450; 3-hydroxyacyl-CoA dehydrogenase / enoyl-CoA hydratase / 3-hydroxybutyryl-CoA epimerase / enoyl-CoA isomerase: fadB_3 (PPUBIRD1_3518).
  (2S,3S)-3-Hydroxy-2-methylbutanoyl-CoA <=> 2-Methylacetoacetyl-CoA. (2S,3S)-3-Hydroxy-2-methylbutanoyl-CoA + NAD+ <=> 2-Methylacetoacetyl-CoA + NADH + H+ (R04203, EC 1.1.1.35). Catalysed by 3-hydroxyacyl-CoA dehydrogenase / enoyl-CoA hydratase / 3-hydroxybutyryl-CoA epimerase / enoyl-CoA isomerase: fadB_3.
  2-Methylacetoacetyl-CoA => Propanoyl-CoA + Acetyl-CoA. Propanoyl-CoA + Acetyl-CoA <=> CoA + 2-Methylacetoacetyl-CoA (R00927, EC 2.3.1.16). Catalysed by acetyl-CoA acyltransferase: fadA (PPUBIRD1_3517), atoB (PPUBIRD1_3599).
  Acetyl-CoA <=> Acetoacetyl-CoA. 2 Acetyl-CoA <=> CoA + Acetoacetyl-CoA (R00238, EC 2.3.1.16, 2.3.1.9). Catalysed by acetyl-CoA C-acetyltransferase: PPUBIRD1_0632, PPUBIRD1_3436, PPUBIRD1_2008, PPUBIRD1_4333, atoB; acetyl-CoA acyltransferase: fadA, atoB.
  [Dihydrolipoyllysine-residue (2-methylpropanoyl)transferase] S-(2-methylpropanoyl)dihydrolipoyllysine => 2-Methylpropanoyl-CoA + Enzyme N6-(dihydrolipoyl)lysine. 2-Methylpropanoyl-CoA + Enzyme N6-(dihydrolipoyl)lysine <=> CoA + [Dihydrolipoyllysine-residue (2-methylpropanoyl)transferase] S-(2-methylpropanoyl)dihydrolipoyllysine (R02662, EC 2.3.1.168). Catalysed by 2-oxoisovalerate dehydrogenase E2 component (dihydrolipoyl transacylase): bkdB.
  2-Methylpropanoyl-CoA => 2-Methylprop-2-enoyl-CoA. 2-Methylpropanoyl-CoA + Acceptor <=> 2-Methylprop-2-enoyl-CoA + Reduced acceptor (R02661, EC 1.3.8.1, 1.3.8.7). Catalysed by butyryl-CoA dehydrogenase: PPUBIRD1_3435; acyl-CoA dehydrogenase: PPUBIRD1_3245, PPUBIRD1_2037.
  2-Methylprop-2-enoyl-CoA => (S)-3-Hydroxyisobutyryl-CoA. 2-Methylprop-2-enoyl-CoA + H2O <=> (S)-3-Hydroxyisobutyryl-CoA (R04224, EC 4.2.1.17). Catalysed by enoyl-CoA hydratase: PPUBIRD1_2488, fadB_2, PPUBIRD1_2450; 3-hydroxyacyl-CoA dehydrogenase / enoyl-CoA hydratase / 3-hydroxybutyryl-CoA epimerase / enoyl-CoA isomerase: fadB_3.
  (S)-3-Hydroxyisobutyrate <=> (S)-Methylmalonate semialdehyde. (S)-3-Hydroxyisobutyrate + NAD+ <=> (S)-Methylmalonate semialdehyde + NADH + H+ (R05066, EC 1.1.1.31). Catalysed by 3-hydroxyisobutyrate dehydrogenase: mmsB (PPUBIRD1_4364).
  (S)-Methylmalonate semialdehyde => Methylmalonate. (S)-Methylmalonate semialdehyde + NAD+ + H2O <=> Methylmalonate + NADH + H+ (R03869, EC 1.2.1.3). Catalysed by aldehyde dehydrogenase (NAD+): PPUBIRD1_2101.
  3-Methylcrotonyl-CoA <=> 3-Hydroxyisovaleryl-CoA. 3-Hydroxyisovaleryl-CoA <=> 3-Methylcrotonyl-CoA + H2O (R04137, EC 4.2.1.17). Catalysed by enoyl-CoA hydratase: PPUBIRD1_2488, fadB_2, PPUBIRD1_2450; 3-hydroxyacyl-CoA dehydrogenase / enoyl-CoA hydratase / 3-hydroxybutyryl-CoA epimerase / enoyl-CoA isomerase: fadB_3.
  L-Valine <=> 3-Methyl-2-oxobutanoic acid. L-Valine + 2-Oxoglutarate <=> 3-Methyl-2-oxobutanoic acid + L-Glutamate (R01214, EC 2.6.1.42). Catalysed by branched-chain amino acid aminotransferase: PPUBIRD1_2284.
  L-Valine <=> 3-Methyl-2-oxobutanoic acid. L-Valine + H2O + NAD+ <=> 3-Methyl-2-oxobutanoic acid + Ammonia + NADH + H+ (R01434, EC 1.4.1.9). Catalysed by leucine dehydrogenase: PPUBIRD1_4312.
  2-Methyl-3-oxopropanoate => Propanoyl-CoA. 2-Methyl-3-oxopropanoate + CoA + NAD+ <=> Propanoyl-CoA + CO2 + NADH + H+ (R00922, EC 1.2.1.27). Catalysed by malonate-semialdehyde dehydrogenase (acetylating) / methylmalonate-semialdehyde dehydrogenase: mmsA (PPUBIRD1_0647), PPUBIRD1_4365.
  L-Isoleucine <=> (S)-3-Methyl-2-oxopentanoic acid. L-Isoleucine + 2-Oxoglutarate <=> (S)-3-Methyl-2-oxopentanoic acid + L-Glutamate (R02199, EC 2.6.1.42). Catalysed by branched-chain amino acid aminotransferase: PPUBIRD1_2284.
  L-3-Aminoisobutanoate <=> (S)-Methylmalonate semialdehyde. L-Alanine + (S)-Methylmalonate semialdehyde <=> Pyruvate + L-3-Aminoisobutanoate (R04187, EC 2.6.1.18). Catalysed by beta-alanine--pyruvate transaminase: PPUBIRD1_0646.

Other genes on the map:
  PPUBIRD1_2613: 3-oxoacid CoA-transferase subunit
  PPUBIRD1_2612: 3-oxoacid CoA-transferase,
  PPUBIRD1_2649: Acetoacetyl-coenzyme

Name of this pathway: Valine, leucine and isoleucine degradation - Pseudomonas putida BIRD-1
KEGG pathway ppb00280
Class: Metabolism > Amino acid metabolism

Modules complete in this genome:
  Leucine degradation, leucine => acetoacetate + acetyl-CoA (M00036)
